KBase model GCF_000021865.1: Fatty Acid Degradation
Organism: Rhodobacter capsulatus SB 1003
5 reactions and 8 genes.
The model file names no subsystems; reactions are grouped by the subsystem or pathway that their identifiers have in BiGG, VMH, KEGG or MetaCyc, so a group may be only a fragment of its pathway.

reaction | equation | compartment | EC | gene rule | PMID
rxn01451_c0: (S)-3-Hydroxybutanoyl-CoA:NAD+ oxidoreductase | NAD + (S)-3-Hydroxybutyryl-CoA ⇌ NADH + H+ + Acetoacetyl-CoA | cytosol | 1.1.1.211, 1.1.1.35 | RCAP_RS02630 | -
rxn00178_c0: Acetyl-CoA:acetyl-CoA C-acetyltransferase | 2 Acetyl-CoA ⇌ CoA + Acetoacetyl-CoA | cytosol | 2.3.1.9 | (RCAP_RS14790 and RCAP_RS02620 and RCAP_RS17065) or (RCAP_RS14790 and RCAP_RS02620 and RCAP_RS17065) | -
rxn02345_c0: (S)-3-Hydroxybutanoyl-CoA 3-epimerase | (S)-3-Hydroxybutyryl-CoA ⇌ (R)-3-Hydroxybutanoyl-CoA | cytosol | 5.1.2.3 | RCAP_RS02630 | -
rxn02167_c0: (S)-3-Hydroxybutanoyl-CoA hydro-lyase | (S)-3-Hydroxybutyryl-CoA ⇌ H2O + Crotonyl-CoA | cytosol | 4.2.1.-, 4.2.1.17, 4.2.1.55 | RCAP_RS15355 and RCAP_RS15505 and RCAP_RS04305 | -
rxn00872_c0: Butanoyl-CoA:oxygen 2-oxidoreductase | Crotonyl-CoA + FADH2 → FAD + H+ + Butyryl-CoA | cytosol | 1.3.3.6, 1.3.8.1, 1.3.99.- | RCAP_RS07480 | -

Genes: RCAP_RS02630, RCAP_RS14790, RCAP_RS02620, RCAP_RS17065, RCAP_RS07480, RCAP_RS15355, RCAP_RS15505, RCAP_RS04305